KBase model GCF_001611135.1: Aminobenzoate degradation
Organism: Pediococcus damnosus
3 reactions.
The model file names no subsystems; reactions are grouped by the subsystem or pathway that their identifiers have in BiGG, VMH, KEGG or MetaCyc, so a group may be only a fragment of its pathway.

- H2O + NADP + Catechol => NADPH + O2 + H+ + Phenol in the cytosol. phenol,NADPH:oxogen oxidoreductase (2-hydroxylating) (EC 1.14.13.7), no gene assigned. KEGG R00815.
- CO2 + H2O2 + p-Hydroxybenzaldehyde => O2 + H+ + (S)-4-Hydroxymandelate in the cytosol. (S)-2-Hydroxy-2-(4-hydroxyphenyl)acetate:oxygen 1-oxidoreductase (EC 1.1.3.19), no gene assigned. KEGG R02673.
- NADP + CO2 + NH3 + Catechol => NADPH + O2 + 3 H+ + Anthranilate in the cytosol. Anthranilate,NADPH:oxygen oxidoreductase (1,2-hydroxylating, deaminating, decarboxylating) (EC 1.14.12.1), no gene assigned. KEGG R00825.